One subsystem of Model Exported from COBRA Toolbox (Porthmeus/MeMoMe), a genome-scale metabolic model of an organism or community that the file does not name: 12 reactions.

1. D-methionine transport via ABC system, EC 7.4.2.j
   H2O [cytosol] + ATP [cytosol] + D-Methionine [extracellular space] → ADP [cytosol] + Phosphate [cytosol] + H+ [cytosol] + D-Methionine [cytosol] Closed in the default model.

2. D-Methionine transport via proton symport
   H+ [extracellular space] + D-Methionine [extracellular space] ⇌ H+ [cytosol] + D-Methionine [cytosol]

3. D-Aspartate-ABC transport
   H2O [cytosol] + ATP [cytosol] + D-Aspartate [extracellular space] → ADP [cytosol] + Phosphate [cytosol] + H+ [cytosol] + D-Aspartate [cytosol] Closed in the default model.

4. D-Aspartate transport via proton symport
   H+ [extracellular space] + D-Aspartate [extracellular space] ⇌ H+ [cytosol] + D-Aspartate [cytosol]

5. D-serine transport in/out via proton symport, EC 2.A.3.1.-
   H+ [extracellular space] + D-Serine [extracellular space] ⇌ H+ [cytosol] + D-Serine [cytosol]

6. D-alanine transport in via proton symport, EC 2.A.3.1.-
   H+ [extracellular space] + D-Alanine [extracellular space] ⇌ H+ [cytosol] + D-Alanine [cytosol]

7. D-glutamate transport in via proton symport
   H+ [extracellular space] + D-Glutamate [extracellular space] ⇌ H+ [cytosol] + D-Glutamate [cytosol]

8. D-Asparagine transport in via proton symport
   H+ [extracellular space] + D-Asparagine [extracellular space] ⇌ H+ [cytosol] + D-Asparagine [cytosol]

9. D-Cysteine transport via proton symport
   H+ [extracellular space] + D-Cysteine [extracellular space] ⇌ H+ [cytosol] + D-Cysteine [cytosol]

10. D-Lysine transport in via proton symport
   H+ [extracellular space] + D-Lysine [extracellular space] ⇌ H+ [cytosol] + D-Lysine [cytosol]

11. D-Threonine transport via proton symport
   H+ [extracellular space] + D-Threonine [extracellular space] ⇌ H+ [cytosol] + D-Threonine [cytosol]

12. D-Valine transport in via proton symport
   H+ [extracellular space] + D-Valine [extracellular space] ⇌ H+ [cytosol] + D-Valine [cytosol]

Subsystem: (95) Transporter- D-Amino acid